Model Exported from COBRA Toolbox (emilpaulitz/PCM): Thiamine metabolism
Organism: an organism or community that the file does not name
6 reactions and 7 genes.

- Cysteine + [Enzyme]-cysteine ⇌ L-Alanine + [Enzyme]-S-sulfanylcysteine in the chloroplast. L-cysteine:[enzyme]-cysteine sulfurtransferase (EC 2.8.1.7), encoded by Lj6g3v1692380.1.
- S-Adenosylmethionine + 5-Aminoimidazole ribonucleotide ⇌ Formate + L-Methionine + H+, proton + 5'-Deoxyadenosine + 4-Amino-2-methyl-5-(phosphooxymethyl)pyrimidine + CO in the chloroplast. 5-amino-1-(5-phospho-D-ribosyl)imidazole formate-lyase (decarboxylating, 4-amino-2-methyl-5-phosphomethylpyrimidine-forming) (EC 4.1.99.17), encoded by Lj6g3v0609710.1.
- Adenosine 5-triphosphate + H+, proton + 4-Amino-2-methyl-5-(phosphooxymethyl)pyrimidine → Adenosine 5-diphosphate + 4-Amino-5-hydroxymethyl-2-methylpyrimidine diphosphate in the chloroplast. ATP:4-amino-2-methyl-5-phosphomethylpyrimidine phosphotransferase (EC 2.7.4.7), encoded by Lj0g3v0088699.1 or Lj4g3v2692420.1 or Lj6g3v2274710.1. Imported from aragem model, gpr from Uniprot
- Adenosine 5-triphosphate + Thiamin monophosphate → Adenosine 5-diphosphate + ThPP, Thiamine pyrophosphate in the chloroplast. ATP:thiamin-phosphate phosphotransferase (EC 2.7.4.16), encoded by unknown gene. Evidence and GPR from Uniprot or BRENDA
- H2O, water + Thiamine → H+, proton + 4-Amino-5-hydroxymethyl-2-methylpyrimidine + 5-(2-Hydroxyethyl)-4-methylthiazole in the chloroplast. thiamin hydrolase (EC 3.5.99.2), encoded by unknown gene. Evidence and GPR from Uniprot or BRENDA
- Adenosine 5-triphosphate + 5-(2-Hydroxyethyl)-4-methylthiazole → Adenosine 5-diphosphate + H+, proton + 4-Methyl-5-(2-phosphooxyethyl)thiazole in the chloroplast. ATP:4-methyl-5-(2-hydroxyethyl)thiazole 2-phosphotransferase (EC 2.7.1.50), encoded by Lj3g3v1010900.1 or Lj5g3v2060670.1. Evidence and GPR from Uniprot or BRENDA

Genes: Lj6g3v1692380.1, Lj0g3v0088699.1, Lj4g3v2692420.1, Lj6g3v2274710.1, Lj6g3v0609710.1, Lj3g3v1010900.1, Lj5g3v2060670.1